Path2Models BMID000000140506: Pentose phosphate pathway
Organism: Nakamurella multipartita (strain ATCC 700099 / DSM 44233 / JCM 9543 / Y-104)
30 reactions and 80 genes.
The model assigns no subsystems; reactions are grouped by the KEGG pathway of their KEGG reaction, so a group may be only a fragment of its pathway. Arrows are two-way because the pipeline did not curate directions.

reaction | equation | compartment | EC | gene rule | PMID
D-fructose-1,6-bisphosphate D-glyceraldehyde-3-phosphate-lyase (glycerone-phosphate-forming) | D-fructofuranose 1,6-bisphosphate(4-) <=> D-glyceraldehyde 3-phosphate + glycerone phosphate | intracellular | 4.1.2.13 | Namu_3438 or Namu_5147 or MetaCyc_GHQL_5186_MONOMER | -
2-dehydro-3-deoxy-D-gluconate-6-phosphate D-glyceraldehyde-3-phosphate-lyase | pyruvate + D-glyceraldehyde 3-phosphate <=> 2-dehydro-3-deoxy-6-phosphonato-D-gluconate(3-) | intracellular | 4.1.2.-, 4.1.2.14 | Namu_1527 or Namu_2429 or Namu_4292 or MetaCyc_GHQL_2459_MONOMER or MetaCyc_GHQL_4326_MONOMER or MetaCyc_GHQL_1546_MONOMER | -
ATP:2-dehydro-3-deoxy-D-gluconate 6-phosphotransferase | H(+) + 2-dehydro-3-deoxy-6-phosphonato-D-gluconate(3-) + ADP <=> ATP + 2-dehydro-3-deoxy-D-gluconate | intracellular | 2.7.1.45 | Namu_2428 or Namu_4291 | -
6-Phospho-D-gluconate hydro-lyase(2-dehydro-3-deoxy-6-phospho-D-gluconate-forming) | H2O + 2-dehydro-3-deoxy-6-phosphonato-D-gluconate(3-) <=> 6-phosphonatooxy-D-gluconate | intracellular | 4.2.1.12 | MetaCyc_GHQL_4991_MONOMER | -
6-phospho-D-gluconate:NADP+ 2-oxidoreductase (decarboxylating) | CO(2) + D-ribulose 5-phosphate(2-) + NADPH <=> 6-phosphonatooxy-D-gluconate + NADP(+) | intracellular | 1.1.1.-, 1.1.1.44 | Namu_0003 or Namu_4562 or Namu_4789 or MetaCyc_GHQL_3_MONOMER or MetaCyc_GHQL_4598_MONOMER or MetaCyc_GHQL_4827_MONOMER | -
6-Phospho-D-glucono-1,5-lactone lactonohydrolase | H2O + 6-O-phosphono-D-glucono-1,5-lactone <=> H(+) + 6-phosphonatooxy-D-gluconate | intracellular | 3.1.1.31 | Namu_1974 or Namu_2257 or MetaCyc_GHQL_2287_MONOMER or MetaCyc_GHQL_2003_MONOMER | -
ATP:D-Gluconate 6-phosphotransferase | H(+) + 6-phosphonatooxy-D-gluconate + ADP <=> ATP + D-gluconate | intracellular | 2.7.1.12 | Namu_4788 or MetaCyc_GHQL_4826_MONOMER | -
D-Glucono-1,5-lactone lactonohydrolase | H2O + D-glucono-1,5-lactone <=> H(+) + D-gluconate | intracellular | 3.1.1.17 | - | -
D-glucose-6-phosphate:NADP+ 1-oxidoreductase | H(+) + 6-O-phosphono-D-glucono-1,5-lactone + NADPH <=> NADP(+) + beta-D-glucose 6-phosphate(2-) | intracellular | 1.1.1.49 | Namu_0335 or Namu_0725 or Namu_2260 or MetaCyc_GHQL_2288_MONOMER or MetaCyc_GHQL_339_MONOMER or MetaCyc_GHQL_735_MONOMER or MetaCyc_GHQL_2290_MONOMER | -
alpha-D-Glucose 6-phosphate ketol-isomerase | alpha-D-glucose 6-phosphate(2-) <=> beta-D-glucose 6-phosphate(2-) | intracellular | 5.1.3.15, 5.3.1.9 | Namu_1526 or Namu_3177 or Namu_4821 | -
beta-D-Glucose:NADP+ 1-oxoreductase | H(+) + D-glucono-1,5-lactone + NADPH <=> beta-D-glucose + NADP(+) | intracellular | 1.1.1.119, 1.1.1.47 | Namu_1837 or MetaCyc_GHQL_1480_MONOMER | -
beta-D-Glucose:NAD+ 1-oxoreductase | H(+) + NADH(2-) + D-glucono-1,5-lactone <=> beta-D-glucose + NAD(+) | intracellular | 1.1.1.118, 1.1.1.47 | Namu_1837 | -
beta-D-Glucose:oxygen 1-oxidoreductase | beta-D-glucose + dioxygen <=> hydrogen peroxide + D-glucono-1,5-lactone | intracellular | 1.1.3.4, 1.1.3.5 | Namu_1837 | -
D-glucose:acceptor 1-oxidoreductase | AH2 + D-glucono-1,5-lactone <=> D-glucopyranose + an oxidized electron acceptor | intracellular | 1.1.99.10, 1.1.99.35 | MetaCyc_GHQL_1480_MONOMER | -
2-deoxy-D-ribose-5-phosphate acetaldehyde-lyase (D-glyceraldehyde-3-phosphate-forming) | D-glyceraldehyde 3-phosphate + acetaldehyde <=> 2-deoxy-D-ribofuranose 5-phosphate(2-) | intracellular | 4.1.2.4 | Namu_1349 or Namu_5350 or MetaCyc_GHQL_3994_MONOMER or MetaCyc_GHQL_4001_MONOMER or MetaCyc_GHQL_5391_MONOMER or MetaCyc_GHQL_1366_MONOMER | -
R02750 | H(+) + 2-deoxy-D-ribofuranose 5-phosphate(2-) + ADP <=> ATP + Deoxyribose | intracellular | 2.7.1.15 | Namu_2012 | -
2-deoxy-D-ribose 1-phosphate 1,5-phosphomutase | 2-deoxy-alpha-D-ribose 1-phosphate(2-) <=> 2-deoxy-D-ribofuranose 5-phosphate(2-) | intracellular | 5.4.2.7 | MetaCyc_GHQL_1369_MONOMER | -
Sedoheptulose-7-phosphate:D-glyceraldehyde-3-phosphate glycolaldehyde transferase | sedoheptulose 7-phosphate(2-) + D-glyceraldehyde 3-phosphate <=> D-xylulose 5-phosphate(2-) + D-ribose 5-phosphate | intracellular | 2.2.1.1 | Namu_2262 or Namu_3347 or Namu_3348 or MetaCyc_GHQL_1107_MONOMER or MetaCyc_GHQL_3376_MONOMER or MetaCyc_GHQL_3377_MONOMER or MetaCyc_GHQL_3463_MONOMER or MetaCyc_GHQL_4140_MONOMER or MetaCyc_GHQL_5351_MONOMER or MetaCyc_GHQL_2292_MONOMER or MetaCyc_GHQL_4823_MONOMER | -
ATP:D-ribose-5-phosphate diphosphotransferase | H(+) + AMP + 5-phosphoribosyl diphosphate <=> ATP + D-ribose 5-phosphate | intracellular | 2.7.6.1 | Namu_4527 or MetaCyc_GHQL_4563_MONOMER | -
ATP:D-ribose 5-phosphotransferase | H(+) + ADP + D-ribose 5-phosphate <=> ATP + beta-D-ribose | intracellular | 2.7.1.15 | Namu_2012 | -
D-ribose-5-phosphate aldose-ketose-isomerase | D-ribulose 5-phosphate(2-) <=> D-ribose 5-phosphate | intracellular | 5.3.1.20, 5.3.1.6 | Namu_0829 or Namu_0881 or Namu_2187 or Namu_2335 or MetaCyc_GHQL_896_MONOMER or MetaCyc_GHQL_2217_MONOMER | -
D-Ribose 1,5-phosphomutase | alpha-D-ribose 1-phosphate(2-) <=> D-ribose 5-phosphate | intracellular | 5.4.2.2, 5.4.2.7 | Namu_5012 | -
D-Ribulose-5-phosphate 3-epimerase | D-xylulose 5-phosphate(2-) <=> D-ribulose 5-phosphate(2-) | intracellular | 5.1.3.1 | Namu_4153 or MetaCyc_GHQL_4187_MONOMER | -
D-Fructose 6-phosphate:D-glyceraldehyde-3-phosphate glycolaldehyde transferase | D-xylulose 5-phosphate(2-) + D-erythrose 4-phosphate(2-) <=> D-glyceraldehyde 3-phosphate + beta-D-fructofuranose 6-phosphate(2-) | intracellular | 2.2.1.1 | Namu_2262 or Namu_3347 or Namu_3348 or MetaCyc_GHQL_1107_MONOMER or MetaCyc_GHQL_3376_MONOMER or MetaCyc_GHQL_3377_MONOMER or MetaCyc_GHQL_3463_MONOMER or MetaCyc_GHQL_4140_MONOMER or MetaCyc_GHQL_5351_MONOMER or MetaCyc_GHQL_2292_MONOMER or MetaCyc_GHQL_4823_MONOMER | -
sedoheptulose-7-phosphate:D-glyceraldehyde-3-phosphate glyceronetransferase | D-erythrose 4-phosphate(2-) + beta-D-fructofuranose 6-phosphate(2-) <=> sedoheptulose 7-phosphate(2-) + D-glyceraldehyde 3-phosphate | intracellular | 2.2.1.2 | Namu_2261 or Namu_3642 or MetaCyc_GHQL_3671_MONOMER or MetaCyc_GHQL_2291_MONOMER | -
ATP:D-fructose-6-phosphate 1-phosphotransferase | H(+) + D-fructofuranose 1,6-bisphosphate(4-) + ADP <=> ATP + beta-D-fructofuranose 6-phosphate(2-) | intracellular | 2.7.1.11 | Namu_0057 or Namu_0124 or Namu_5302 or MetaCyc_GHQL_59_MONOMER or MetaCyc_GHQL_127_MONOMER | -
D-Fructose-1,6-bisphosphate 1-phosphohydrolase | H2O + D-fructofuranose 1,6-bisphosphate(4-) <=> beta-D-fructofuranose 6-phosphate(2-) + phosphate | intracellular | 3.1.3.11 | Namu_5302 or Namu_0057 or Namu_0124 or MetaCyc_GHQL_5211_MONOMER or MetaCyc_GHQL_5343_MONOMER | -
alpha-D-Glucose 6-phosphate ketol-isomerase | beta-D-fructofuranose 6-phosphate(2-) <=> alpha-D-glucose 6-phosphate(2-) | intracellular | 5.3.1.9 | Namu_1526 or Namu_3177 or MetaCyc_GHQL_1545_MONOMER or MetaCyc_GHQL_3206_MONOMER | -
ADP:D-fructose-6-phosphate 1-phosphotransferase | H(+) + AMP + D-fructofuranose 1,6-bisphosphate(4-) <=> ADP + beta-D-fructofuranose 6-phosphate(2-) | intracellular | 2.7.1.146 | Namu_0057 or Namu_0124 or Namu_5302 | -
ATP:(R)-glycerate 2-phosphotransferase | H(+) + 2-phospho-D-glycerate + ADP <=> D-glycerate + ATP | intracellular | 2.7.1.165, 2.7.1.31 | MetaCyc_GHQL_246_MONOMER | -

Genes: Namu_3438, Namu_5147, MetaCyc_GHQL_5186_MONOMER, Namu_0057, Namu_0124, Namu_5302, MetaCyc_GHQL_59_MONOMER, MetaCyc_GHQL_127_MONOMER, MetaCyc_GHQL_5211_MONOMER, MetaCyc_GHQL_5343_MONOMER, Namu_1526, Namu_3177, MetaCyc_GHQL_1545_MONOMER, MetaCyc_GHQL_3206_MONOMER, Namu_4821, Namu_1527, Namu_2429, Namu_4292, MetaCyc_GHQL_2459_MONOMER, MetaCyc_GHQL_4326_MONOMER, MetaCyc_GHQL_1546_MONOMER, Namu_2012, Namu_1349, Namu_5350, MetaCyc_GHQL_3994_MONOMER, MetaCyc_GHQL_4001_MONOMER, MetaCyc_GHQL_5391_MONOMER, MetaCyc_GHQL_1366_MONOMER, Namu_4527, MetaCyc_GHQL_4563_MONOMER, Namu_2262, Namu_3347, Namu_3348, MetaCyc_GHQL_1107_MONOMER, MetaCyc_GHQL_3376_MONOMER, MetaCyc_GHQL_3377_MONOMER, MetaCyc_GHQL_3463_MONOMER, MetaCyc_GHQL_4140_MONOMER, MetaCyc_GHQL_5351_MONOMER, MetaCyc_GHQL_2292_MONOMER, MetaCyc_GHQL_4823_MONOMER, Namu_0829, Namu_0881, Namu_2187, Namu_2335, MetaCyc_GHQL_896_MONOMER, MetaCyc_GHQL_2217_MONOMER, Namu_4153, MetaCyc_GHQL_4187_MONOMER, Namu_0003, Namu_4562, Namu_4789, MetaCyc_GHQL_3_MONOMER, MetaCyc_GHQL_4598_MONOMER, MetaCyc_GHQL_4827_MONOMER, Namu_1974, Namu_2257, MetaCyc_GHQL_2287_MONOMER, MetaCyc_GHQL_2003_MONOMER, Namu_0335, Namu_0725, Namu_2260, MetaCyc_GHQL_2288_MONOMER, MetaCyc_GHQL_339_MONOMER, MetaCyc_GHQL_735_MONOMER, MetaCyc_GHQL_2290_MONOMER, Namu_2428, Namu_4291, Namu_4788, MetaCyc_GHQL_4826_MONOMER, Namu_1837, MetaCyc_GHQL_1480_MONOMER, Namu_2261, Namu_3642, MetaCyc_GHQL_3671_MONOMER, MetaCyc_GHQL_2291_MONOMER, Namu_5012, MetaCyc_GHQL_1369_MONOMER, MetaCyc_GHQL_4991_MONOMER, MetaCyc_GHQL_246_MONOMER